Cysteine and methionine metabolism - Sporosarcina sp. FA9
KEGG pathway spoq00270
Organism: Sporosarcina sp. FA9 (Prokaryotes > Bacteria > Bacilli > Sporosarcina)
The steps and any description are KEGG's general ones. This genome's genes are matched to them by orthology.
Only part of this genome's gene assignments is listed here.
Class: Metabolism > Amino acid metabolism

[Reactions]
- L-Methionine => S-Adenosyl-L-methionine. Orthophosphate + Diphosphate + S-Adenosyl-L-methionine <=> ATP + L-Methionine + H2O (R00177, EC 2.5.1.6). Catalysed by S-adenosylmethionine synthetase: metK (ACP8HH_13325).
- 5'-Methylthioadenosine => 5-Methylthio-D-ribose. 5'-Methylthioadenosine + H2O <=> Adenine + 5-Methylthio-D-ribose (R01401, EC 3.2.2.9). Catalysed by adenosylhomocysteine nucleosidase: mtnN (ACP8HH_10610).
- S-Adenosyl-L-homocysteine => S-Ribosyl-L-homocysteine. S-Adenosyl-L-homocysteine + H2O <=> S-Ribosyl-L-homocysteine + Adenine (R00194, EC 3.2.2.9). Catalysed by adenosylhomocysteine nucleosidase: mtnN.
